One subsystem of AGORA2 Escherichia coli KTE106, a genome-scale metabolic model of Escherichia coli KTE106, version 2.01: 27 reactions and 28 genes.

reaction | equation | compartment | EC | gene rule | PMID
1,4-beta-D-Glucan glucohydrolase | cellobiose + H2O -> 2 D-glucose | cytosol | 3.2.1.21 | WP_000871487.1 | -
beta-glucosidase (methyl-alpha-D-glucoside) | H2O + alpha-Methyl-D-glucoside <-> D-glucose + methanol | cytosol | 3.2.1.21 | WP_000871487.1 | -
beta-glucosidase | H2O + beta-Methylglucoside <-> D-glucose + methanol | cytosol | 3.2.1.21 | WP_000871487.1 | -
Maltose phosphorylase | Maltose + phosphate <-> beta D-Glucose 1-phosphate + D-glucose | cytosol | 2.4.1.8 | WI9_RS17835 and WI9_RS17835 | -
alpha,alpha-Trehalose:orthophosphate beta-D-glucosyltransferase | phosphate + Trehalose <-> beta D-Glucose 1-phosphate + D-glucose | cytosol | 2.4.1.64 | WI9_RS17835 and WI9_RS17835 | -
Sucrose:sucrose 1F-beta-D-fructosyltransferase | 2 Sucrose <-> 1F-beta-D-Fructosylsucrose + D-glucose | cytosol | - | WI9_RS19740 or WP_001304764.1 | -
beta-glucoside kinase, cellobiose kinase | ATP + cellobiose -> 6-Phospho-beta-D-glucosyl-(1,4)-D-glucose + ADP + H+ | cytosol | - | WI9_RS18945 or WP_001116602.1 | -
glycogen synthase (ADPGlc) | ADP alpha-D-glucoside(2-) -> ADP + Glycogen + H+ | cytosol | 2.4.1.21 | WI9_RS07500 | -
glycogen phosphorylase | Glycogen + phosphate -> D-Glucose 1-phosphate | cytosol | - | (WI9_RS07600 or WP_001536395.1) or (WI9_RS07505 or WP_000993444.1) | -
3 phospho D glyceroyl phosphate alpha D glucose 1 phosphate 6 phosphotransferase | 3-Phospho-D-glyceroyl phosphate + D-Glucose 1-phosphate -> 3-Phospho-D-glycerate + Alpha-D-Glucose 1,6-bisphosphate | cytosol | - | WI9_RS04860 | -
D Glucose 1 phosphate D glucose 1 phosphate 6 phosphotransferase irreversible | 2 D-Glucose 1-phosphate + H+ -> Alpha-D-Glucose 1,6-bisphosphate + D-glucose | cytosol | - | WP_001297976.1 | -
Maltodextrin phosphorylase (maltopentaose) | maltopentaose + phosphate <-> D-Glucose 1-phosphate + Maltotetraose | cytosol | 2.4.1.1 | WP_001536395.1 or WI9_RS07600 | -
Maltodextrin phosphorylase (maltohexaose) | Maltohexaose + phosphate <-> D-Glucose 1-phosphate + maltopentaose | cytosol | 2.4.1.1 | WP_001536395.1 or WI9_RS07600 | -
Maltodextrin phosphorylase (maltoheptaose) | maltoheptaose + phosphate <-> D-Glucose 1-phosphate + Maltohexaose | cytosol | 2.4.1.1 | WP_001536395.1 or WI9_RS07600 | -
Amylomaltase (maltohexaose) | Maltose + Maltohexaose -> D-glucose + maltoheptaose | cytosol | 2.4.1.25 | WI9_RS07605 | -
Amylomaltase (maltopentaose) | Maltose + maltopentaose -> D-glucose + Maltohexaose | cytosol | 2.4.1.25 | WI9_RS07605 | -
Amylomaltase (maltotetraose) | Maltose + Maltotetraose -> D-glucose + maltopentaose | cytosol | 2.4.1.25 | WI9_RS07605 | -
maltose-6-phosphate hydrolase | H2O + Maltose 6-phosphate -> D-Glucose 6-phosphate + D-glucose | cytosol | 3.2.1.122 | - | -
alpha,alpha-trehalose-phosphate synthase (UDP-forming) | D-Glucose 6-phosphate + UDPglucose -> H+ + alpha,alpha-Trehalose 6-phosphate + UDP | cytosol | 2.4.1.15 | WI9_RS15525 | -
trehalose-6-phosphate hydrolase | H2O + alpha,alpha-Trehalose 6-phosphate -> D-Glucose 6-phosphate + D-glucose | cytosol | 3.2.1.93 | WI9_RS03070 | -
trehalose-phosphatase | H2O + alpha,alpha-Trehalose 6-phosphate -> phosphate + Trehalose | cytosol | 3.1.3.12 | WI9_RS15520 | -
maltose trehalose isomerase | Trehalose <-> Maltose | cytosol | 5.4.99.16 | WI9_RS10235 | -
Amylomaltase (maltotriose) | Maltose + maltotriose -> D-glucose + Maltotetraose | cytosol | 2.4.1.25 | WI9_RS07605 | -
Alpha-Glucosidase | H2O + Maltose -> 2 D-glucose | cytosol | 3.2.1.20 | WP_001468202.1 or WI9_RS22845 | -
maltose O-acetyltransferase | Acetyl-CoA + Maltose <-> Acetyl-maltose + CoA | cytosol | 2.3.1.79 | WP_000102539.1 or WI9_RS22570 | -
Alpha, Alpha-Trehalase | H2O + Trehalose -> 2 D-glucose | cytosol | 3.2.1.28 | (WP_000934201.1 or WI9_RS18400) or WI9_RS06970 or (WI9_RS16845 or WP_000945903.1) | -
UDPglucose Pyrophosphohydrolase | H2O + UDPglucose -> D-Glucose 1-phosphate + 2 H+ + UMP | cytosol | 3.6.1.45, 3.6.1.8, 3.6.1.9 | WI9_RS22465 | -

Genes: WI9_RS07605, WP_000871487.1, WI9_RS18945, WP_001116602.1, WI9_RS04860, WP_001297976.1, WI9_RS07600, WP_001536395.1, WI9_RS07505, WP_000993444.1, WI9_RS07500, WP_001468202.1, WI9_RS22845, WP_000102539.1, WI9_RS22570, WI9_RS17835, WI9_RS10235, WI9_RS19740, WP_001304764.1, WI9_RS03070, WI9_RS15520, WI9_RS15525, WP_000934201.1, WI9_RS18400, WI9_RS06970, WI9_RS16845, WP_000945903.1, WI9_RS22465

Subsystem: Starch and sucrose metabolism